AGORA 1.03 Gemella sanguinis M325: Arginine and proline metabolism
Organism: Gemella sanguinis M325
13 reactions and 14 genes.

- 5-Aminopentanoate + Lipoate <=> dihydrolipoate + H+ + D-proline in the cytosol. 5-Aminopentanoate:lipoate oxidoreductase (cyclizing), encoded by ((g.2335.peg.1362 or g.2335.peg.1067 or g.2335.peg.1235)) or ((g.2335.peg.1287 or g.2335.peg.1656 or g.2335.peg.1351)) or ((g.2335.peg.1287 or g.2335.peg.1656 or g.2335.peg.1351)).
- L-proline <=> D-proline in the cytosol. proline racemase, encoded by g.2335.peg.1580.
- N(2)-acetyl-L-ornithine + Carbamoyl phosphate => N-Acetyl-L-citrulline + phosphate in the cytosol. N-acetylornithine carbamoyltransferase, encoded by g.2335.peg.886.
- 2-Oxoglutarate + erythro-4-hydroxy-L-glutamate(1-) => 4-hydroxy-2-oxoglutarate(2-) + L-glutamate(1-) in the cytosol. L-Erythro-4-Hydroxyglutamate:2-Oxoglutarate Aminotransferase (EC 2.6.1.23), encoded by g.2335.peg.724.
- gamma-glutamyl-gamma-butyraldehyde + H2O + NADP+ <=> gamma-glutamyl-gamma aminobutyric acid + 2 H+ + NADPH in the cytosol. gamma-glutamyl-gamma aminobutyric acid dehydrogenase (EC 1.2.1.-), encoded by g.2335.peg.316.
- gamma-glutamyl-gamma-butyraldehyde + H2O + NAD+ <=> gamma-glutamyl-gamma aminobutyric acid + 2 H+ + NADH in the cytosol. Gamma-glutamyl-gamma aminobutyric acid dehydrogenase, NAD, encoded by g.2335.peg.316.
- 5-Methylthioadenosine + H2O => 5-Methylthio-D-ribose + Adenine in the cytosol. methylthioadenosine nucleosidase (EC 3.2.2.16, 3.2.2.9), encoded by (g.2335.peg.843) and (g.2335.peg.843).
- Ornithine => Ammonium + L-proline in the cytosol. ornithine cyclodeaminase (EC 4.3.1.12), encoded by 562983.3.peg.827.
- NADP+ + L-proline <=> 1-Pyrroline-5-carboxylate + 2 H+ + NADPH in the cytosol. L-ProlineNADP+ 5-oxidoreductase, encoded by 562983.3.peg.1202.
- NAD+ + L-proline => 1-Pyrroline-5-carboxylate + 2 H+ + NADH in the cytosol. L-ProlineNAD+ 5-Oxidoreductase (EC 1.5.1.2, 1.5.99.8), encoded by g.2335.peg.305.
- Ornithine + Succinate => H2O + N2-Succinyl-L-ornithine in the cytosol. putative succinylornthine synthesis (hypothetical reaction), no gene assigned.
- Carbamoyl phosphate + N2-Succinyl-L-ornithine => phosphate + N-succinyl-L-citrulline in the cytosol. N-succinyl-L-ornithine transcarbamylase, no gene assigned.
- H2O + N-succinyl-L-citrulline => L-citrulline + H+ + Succinate in the cytosol. N-succinyl-L-citrulline desuccinylase (spontaneous), no gene assigned.

Genes: g.2335.peg.1362, g.2335.peg.1067, g.2335.peg.1235, g.2335.peg.1287, g.2335.peg.1656, g.2335.peg.1351, g.2335.peg.886, g.2335.peg.724, g.2335.peg.316, g.2335.peg.843, 562983.3.peg.827, 562983.3.peg.1202, g.2335.peg.305, g.2335.peg.1580